Reactions with no subsystem in Hallella bergensis DSM 17361 (part 2 of 2)
Subsystem of Prevotella_bergensis_DSM_17361_SEED_model (Waschina/gapseqEval), a genome-scale metabolic model of Hallella bergensis DSM 17361. It holds 275 reactions and 195 genes.

130. D mannose 6 phosphate aldose ketose isomerase, EC 5.3.1.8
   D-mannose-6-phosphate ⇌ D-fructose-6-phosphate  (cytosol_0)
   Genes: fig|585502.3.peg.2003

131. D glucose 6 phosphate aldose ketose isomerase, EC 5.3.1.9
   D-glucose-6-phosphate ⇌ D-fructose-6-phosphate  (cytosol_0)
   Genes: fig|585502.3.peg.1410

132. beta D fructose 2 6 bisphosphate 2 phosphohydrolase, EC 3.1.3.46
   H2O + D-Fructose 2,6-bisphosphate ⇌ Phosphate + 2 H+ + D-fructose-6-phosphate  (cytosol_0)
   Genes: fig|585502.3.peg.2383 or fig|585502.3.peg.444 or fig|585502.3.peg.2384

133. beta-glucosidase (methyl-alpha-D-glucoside), EC 3.2.1.21
   H2O + alpha-Methyl-D-glucoside ⇌ D-Glucose + Methanol  (cytosol_0)
   Genes: fig|585502.3.peg.1397 or fig|585502.3.peg.923 or fig|585502.3.peg.1515 or fig|585502.3.peg.2349 or fig|585502.3.peg.2075 or fig|585502.3.peg.2346 or fig|585502.3.peg.2064

134. beta-glucosidase, EC 3.2.1.21
   H2O + beta-Methylglucoside ⇌ D-Glucose + Methanol  (cytosol_0)
   Genes: fig|585502.3.peg.2346 or fig|585502.3.peg.2064 or fig|585502.3.peg.2075 or fig|585502.3.peg.1515 or fig|585502.3.peg.2349 or fig|585502.3.peg.1397 or fig|585502.3.peg.923

135. Amylomaltase (maltohexaose), EC 2.4.1.25
   Maltose + Maltohexaose ⇌ D-Glucose + Maltoheptaose  (cytosol_0)
   Genes: fig|585502.3.peg.1810

136. Gal beta1 3GalNAc beta1 4Gal beta1 4Glc beta1 1Cer galactohydrolase, EC 3.2.1.23
   H2O + GA1 ⇌ Galactose + GA2  (cytosol_0)
   Genes: fig|585502.3.peg.1080 or fig|585502.3.peg.157 or fig|585502.3.peg.2499 or fig|585502.3.peg.1976 or fig|585502.3.peg.1352 or fig|585502.3.peg.1738 or fig|585502.3.peg.748 or fig|585502.3.peg.1526 or fig|585502.3.peg.1668

137. rxn06752, EC 3.2.1.18
   H2O + GM2 ⇌ Neu5Ac + GA2  (cytosol_0)
   Genes: fig|585502.3.peg.2346 or fig|585502.3.peg.2064 or fig|585502.3.peg.2075 or fig|585502.3.peg.2349 or fig|585502.3.peg.1515 or fig|585502.3.peg.923 or fig|585502.3.peg.1397

138. rxn06394, EC 3.2.1.18
   Neu5Ac + LacCer ⇌ H2O + GM3  (cytosol_0)
   Genes: fig|585502.3.peg.2075 or fig|585502.3.peg.2064 or fig|585502.3.peg.2346 or fig|585502.3.peg.923 or fig|585502.3.peg.1397 or fig|585502.3.peg.2349 or fig|585502.3.peg.1515

139. rxn03467, EC 3.2.1.18
   H2O + GT1b ⇌ Neu5Ac + GD1b  (cytosol_0)
   Genes: fig|585502.3.peg.2075 or fig|585502.3.peg.2064 or fig|585502.3.peg.2346 or fig|585502.3.peg.923 or fig|585502.3.peg.1397 or fig|585502.3.peg.2349 or fig|585502.3.peg.1515

140. rxn06760, EC 3.2.1.18
   Neu5Ac + GM1 ⇌ H2O + GD1a  (cytosol_0)
   Genes: fig|585502.3.peg.2064 or fig|585502.3.peg.2346 or fig|585502.3.peg.2075 or fig|585502.3.peg.1515 or fig|585502.3.peg.2349 or fig|585502.3.peg.1397 or fig|585502.3.peg.923

141. Acylneuraminyl hydrolase, EC 3.2.1.18
   Neu5Ac + GT1b ⇌ H2O + GQ1  (cytosol_0)
   Genes: fig|585502.3.peg.1397 or fig|585502.3.peg.923 or fig|585502.3.peg.1515 or fig|585502.3.peg.2349 or fig|585502.3.peg.2075 or fig|585502.3.peg.2064 or fig|585502.3.peg.2346

142. ATP:nucleoside-phosphate phosphotransferase, EC 2.7.4.4
   ATP + Nucleoside phosphate ⇌ ADP + NDP  (cytosol_0)
   Genes: fig|585502.3.peg.1763

143. Formate:dihydrofolate ligase (ADP-forming), EC 6.3.4.17
   ATP + Formate + Dihydrofolate ⇌ ADP + Phosphate + 10-Formyldihydrofolate  (cytosol_0)
   Genes: fig|585502.3.peg.931

144. CDP-diacylglycerol synthetase (n-C14:1), EC 2.7.7.41
   CTP + 1,2-ditetradec-7-enoyl-sn-glycerol 3-phosphate ⇌ PPi + H+ + CDP-1,2-ditetradec-7-enoylglycerol  (cytosol_0)
   Genes: fig|585502.3.peg.1278

145. Phosphatidylserine syntase (n-C14:1), EC 2.7.8.8
   L-Serine + CDP-1,2-ditetradec-7-enoylglycerol → CMP + 2 H+ + phosphatidylserine ditetradec-7-enoyl  (cytosol_0)
   Genes: fig|585502.3.peg.2

146. Phosphatidylserine decarboxylase (n-C14:1), EC 4.1.1.65
   2 H+ + phosphatidylserine ditetradec-7-enoyl ⇌ CO2 + phosphatidylethanolamine ditetradec-7-enoyl  (cytosol_0)
   Genes: fig|585502.3.peg.3

147. O3 acetyl L serine thiosulfate 2 amino 2 carboxyethyltransferase reducing L cysteine forming, EC 2.5.1.47, 2.5.1.49
   H2S2O3 + O-Acetyl-L-serine + trdrd → Acetate + H+ + Sulfite + L-Cysteine + trdox  (cytosol_0)
   Genes: fig|585502.3.peg.1146

148. sulphite reductase, EC 1.8.7.1
   3 Reducedferredoxin + Sulfite + 6 H+ → H2S + 3 Oxidizedferredoxin + 3 H2O  (cytosol_0)
   Genes: unknown gene

149. pyruvate ferredoxin oxidoreductase, EC 1.2.7.1
   CO2 + Acetyl-CoA + H+ + Reducedferredoxin ⇌ CoA + Pyruvate + Oxidizedferredoxin  (cytosol_0)
   Genes: fig|585502.3.peg.1118

150. 2-Acetolactate pyruvate-lyase (carboxylating), EC 2.2.1.6
   TPP + ALCTT ⇌ Pyruvate + 2-Hydroxyethyl-ThPP  (cytosol_0)
   Genes: fig|585502.3.peg.1591 and fig|585502.3.peg.1592

151. menaquinone biosynthesis protein related, EC 2.5.1.64, 4.1.1.71, 4.1.3.-
   Pyruvate + SHCHC + CO2 → Isochorismate + H+ + 2-Oxoglutarate  (cytosol_0)
   Genes: unknown gene

152. (S)-2-Aceto-2-hydroxybutanoate pyruvate-lyase (carboxylating), EC 2.2.1.6
   2-Oxobutyrate + 2-Hydroxyethyl-ThPP ⇌ TPP + 2-Aceto-2-hydroxybutanoate  (cytosol_0)
   Genes: fig|585502.3.peg.1591 and fig|585502.3.peg.1592

153. rxn02687, EC 1.1.1.379, 1.2.1.-
   NAD + (R)-Mandelate ⇌ NADH + H+ + Benzoylformate  (cytosol_0)
   Genes: fig|585502.3.peg.824

154. reduced riboflavin NAD plus oxidoreductase, EC 1.5.1.30, 1.5.1.41
   NADH + 2 H+ + Riboflavin ⇌ NAD + Reduced riboflavin  (cytosol_0)
   Genes: fig|585502.3.peg.1587

155. NAD kinase (dTTP), EC 2.7.1.23
   NAD + TTP ⇌ NADP + H+ + dTDP  (cytosol_0)
   Genes: fig|585502.3.peg.1793

156. methionyl aminopeptidase
   H2O + gly-pro-L → Glycine + L-Proline  (cytosol_0)
   Genes: (fig|585502.3.peg.1326 or fig|585502.3.peg.784) or fig|585502.3.peg.1840 or fig|585502.3.peg.1840

157. FACOAL150(anteiso), EC 6.2.1.3
   ATP + CoA + fa4 → PPi + AMP + fa4coa  (cytosol_0)
   Genes: fig|585502.3.peg.142 or fig|585502.3.peg.2204

158. isotetradecanoyl-phosphatidate cytidylyltransferase, EC 2.7.7.41
   CTP + 1,2-diisotetradecanoyl-sn-glycerol 3-phosphate ⇌ PPi + H+ + CDP-1,2-diisotetradecanoylglycerol  (cytosol_0)
   Genes: fig|585502.3.peg.1278

159. isotetradecanoyl-CDPdiacylglycerol-serine O-phosphatidyltransferase, EC 2.7.8.8
   L-Serine + CDP-1,2-diisotetradecanoylglycerol → CMP + 2 H+ + Diisotetradecanoylphosphatidylserine  (cytosol_0)
   Genes: fig|585502.3.peg.2

160. isotetradecanoyl-phosphatidylserine decarboxylase, EC 4.1.1.65
   2 H+ + Diisotetradecanoylphosphatidylserine ⇌ CO2 + Diisotetradecanoylphosphatidylethanolamine  (cytosol_0)
   Genes: fig|585502.3.peg.3

161. Biuret amidohydrolase, EC 3.5.1.84
   H2O + H+ + Biuret ⇌ CO2 + NH3 + Urea  (cytosol_0)
   Genes: fig|585502.3.peg.1629

162. D ribose aldose ketose isomerase, EC 5.3.1.20
   D-Ribose ⇌ D-Ribulose  (cytosol_0)
   Genes: fig|585502.3.peg.1078

163. 14-methyl-trans-pentadec-2-enoyl-ACP:NAD+ oxidoreductase (A-specific), EC 1.3.1.0
   NADH + H+ + 14-methyl-trans-pentadec-2-enoyl-ACP → NAD + 14-methyl-pentadecanoyl-ACP  (cytosol_0)
   Genes: fig|585502.3.peg.1774

164. myo Inositol 1 phosphate synthase
   Inositol 1-phosphate ⇌ D-glucose-6-phosphate  (cytosol_0)
   Genes: fig|585502.3.peg.2091

165. 10-methyl-trans-undec-2-enoyl-ACP:NAD+ oxidoreductase (A-specific), EC 1.3.1.0
   NADH + H+ + 10-methyl-trans-undec-2-enoyl-ACP → NAD + 10-methyl-undecanoyl-ACP  (cytosol_0)
   Genes: fig|585502.3.peg.1774

166. 6-methyl-trans-hept-2-enoyl-ACP:NAD+ oxidoreductase (A-specific), EC 1.3.1.0
   NADH + H+ + 6-methyl-trans-hept-2-enoyl-ACP → NAD + 6-methyl-heptanoyl-ACP  (cytosol_0)
   Genes: fig|585502.3.peg.1774

167. guanylate kinase (GMP:dATP)
   H+ + dATP + GMP ⇌ GDP + dADP  (cytosol_0)
   Genes: fig|585502.3.peg.1763

168. RNA transcription
   → RNA transcription  (cytosol_0)
   Genes: unknown gene and fig|585502.3.peg.2033 and fig|585502.3.peg.1320 and (fig|585502.3.peg.419 or fig|585502.3.peg.911 or fig|585502.3.peg.639) and unknown gene and fig|585502.3.peg.1362 and unknown genes and fig|585502.3.peg.1941 and fig|585502.3.peg.1361 and fig|585502.3.peg.2100 and unknown gene

169. 3-Phospho-D-erythronate hydro-lyase, EC 4.2.1.11
   3-Phospho-D-erythronate ⇌ H2O + Phosphoenol-4-deoxy-3-tetrulosonate  (cytosol_0)
   Genes: fig|585502.3.peg.1432

170. N-Methylhexanamide amidohydrolase, EC 3.5.1.39
   H2O + N-Methylhexanamide ⇌ Methanamine + Hexanoate  (cytosol_0)
   Genes: fig|585502.3.peg.786

171. CDP-diacylglycerol synthetase (n-C12:0), EC 2.7.7.41
   CTP + 1,2-didodecanoyl-sn-glycerol 3-phosphate ⇌ PPi + H+ + CDP-1,2-didodecanoylglycerol  (cytosol_0)
   Genes: fig|585502.3.peg.1278

172. Phosphatidylserine syntase (n-C12:0), EC 2.7.8.8
   L-Serine + CDP-1,2-didodecanoylglycerol → CMP + 2 H+ + phosphatidylserine didodecanoyl  (cytosol_0)
   Genes: fig|585502.3.peg.2

173. Phosphatidylserine decarboxylase (n-C12:0), EC 4.1.1.65
   2 H+ + phosphatidylserine didodecanoyl ⇌ CO2 + phosphatidylethanolamine didodecanoyl  (cytosol_0)
   Genes: fig|585502.3.peg.3

174. alpha-D-Hexose 1-phosphate 1,6-phosphomutase, EC 5.4.2.2
   alpha-D-Hexose 1-phosphate ⇌ alpha-D-Hexose 6-phosphate  (cytosol_0)
   Genes: fig|585502.3.peg.1409

175. aminopeptidase, EC 3.4.13.18
   H2O + Ala-Leu → L-Alanine + L-Leucine  (cytosol_0)
   Genes: (fig|585502.3.peg.1326 or fig|585502.3.peg.784) or fig|585502.3.peg.1840 or fig|585502.3.peg.1840

176. FACOAL170(anteiso), EC 6.2.1.3
   ATP + CoA + fa12 → PPi + AMP + fa12coa  (cytosol_0)
   Genes: fig|585502.3.peg.142 or fig|585502.3.peg.2204

177. Protein biosynthesis
   → Protein biosynthesis  (cytosol_0)
   Genes: fig|585502.3.peg.1330 and fig|585502.3.peg.1776 and fig|585502.3.peg.890 and fig|585502.3.peg.1345 and fig|585502.3.peg.1478 and fig|585502.3.peg.1333 and fig|585502.3.peg.775 and fig|585502.3.peg.1329 and fig|585502.3.peg.2388 and fig|585502.3.peg.1968 and fig|585502.3.peg.1682 and fig|585502.3.peg.2031 and unknown gene and fig|585502.3.peg.686 and fig|585502.3.peg.1341 and fig|585502.3.peg.422 and fig|585502.3.peg.1324 and fig|585502.3.peg.1319 and fig|585502.3.peg.141 and fig|585502.3.peg.1328 and fig|585502.3.peg.1346 and fig|585502.3.peg.1321 and fig|585502.3.peg.1337 and fig|585502.3.peg.946 and fig|585502.3.peg.1340 and fig|585502.3.peg.947 and fig|585502.3.peg.1637 and fig|585502.3.peg.2004 and fig|585502.3.peg.859 and fig|585502.3.peg.1342 and (fig|585502.3.peg.862 or fig|585502.3.peg.861) and fig|585502.3.peg.1002 and fig|585502.3.peg.2382 and fig|585502.3.peg.1282 and unknown gene and fig|585502.3.peg.1334 and fig|585502.3.peg.2012 and fig|585502.3.peg.1684 and fig|585502.3.peg.1322 and fig|585502.3.peg.1336 and fig|585502.3.peg.1683 and unknown gene and fig|585502.3.peg.1721 and fig|585502.3.peg.831 and fig|585502.3.peg.2177 and fig|585502.3.peg.1372 and fig|585502.3.peg.1348 and fig|585502.3.peg.1344 and unknown gene and fig|585502.3.peg.1338 and fig|585502.3.peg.1339 and fig|585502.3.peg.938 and fig|585502.3.peg.1351 and fig|585502.3.peg.1347 and fig|585502.3.peg.100 and fig|585502.3.peg.1350 and fig|585502.3.peg.1249 and fig|585502.3.peg.1775 and unknown gene and fig|585502.3.peg.1343 and fig|585502.3.peg.1671 and fig|585502.3.peg.1364 and fig|585502.3.peg.895 and fig|585502.3.peg.803 and fig|585502.3.peg.1331 and unknown gene and fig|585502.3.peg.858 and fig|585502.3.peg.2226 and unknown gene and fig|585502.3.peg.1777 and fig|585502.3.peg.1332 and fig|585502.3.peg.1365 and fig|585502.3.peg.1323 and fig|585502.3.peg.1996 and fig|585502.3.peg.1335 and (fig|585502.3.peg.1413 or fig|585502.3.peg.1412) and fig|585502.3.peg.1001

178. fumarate reductase, EC 1.3.99.1
   Fumarate + 2-Demethylmenaquinol 8 ⇌ Succinate + 2-Demethylmenaquinone 8  (cytosol_0)
   Genes: fig|585502.3.peg.1905 or (fig|585502.3.peg.1904 and fig|585502.3.peg.1905)

179. fumarate reductase, EC 1.3.99.1
   Fumarate + Menaquinol 8 ⇌ Succinate + Menaquinone 8  (cytosol_0)
   Genes: fig|585502.3.peg.1905 or (fig|585502.3.peg.1905 and fig|585502.3.peg.1904)

180. glycerol-3-phosphate dehydrogenase (menaquinone-8), EC 1.1.99.5
   Glycerol-3-phosphate + Menaquinone 8 → Glycerone-phosphate + Menaquinol 8  (cytosol_0)
   Genes: fig|585502.3.peg.492 and fig|585502.3.peg.493

181. Glycerone phosphate phosphohydrolase (alkaline optimum), EC 3.1.3.1, 3.1.3.2
   H2O + Glycerone-phosphate → Phosphate + Glycerone  (cytosol_0)
   Genes: fig|585502.3.peg.1043 or fig|585502.3.peg.603

182. S-adenosylmethione:2-demethylmenaquinone methyltransferase
   2-Demethylmenaquinone 8 + S-Adenosyl-L-methionine → H+ + Menaquinone 8 + S-Adenosyl-homocysteine  (cytosol_0)
   Genes: unknown gene

183. S Adenosyl L methionine unsaturated phospholipid methyltransferase methenylating, EC 2.1.1.16
   S-Adenosyl-L-methionine + Phospholipid olefinic fatty acid ⇌ S-Adenosyl-homocysteine + H+ + Phospholipid methylene fatty acid  (cytosol_0)
   Genes: fig|585502.3.peg.987

184. S-adenosylmethione:2-demthylmenaquinone methyltransferase (menaquinone 7)
   H+ + S-Adenosyl-homocysteine + Menaquinone 7 → 2dmmq7 + S-Adenosyl-L-methionine  (cytosol_0)
   Genes: unknown gene

185. S Adenosyl L methionine tRNA uridine 3 3 amino 3 carboxypropyltransferase, EC 2.5.1.25
   S-Adenosyl-L-methionine + tRNA uridine ⇌ 2 H+ + 5-Methylthioadenosine + tRNA 3-(3-amino-3-carboxypropyl)-uridine  (cytosol_0)
   Genes: fig|585502.3.peg.41

186. S-Adenosyl-L-methionine hydrolase, EC 3.3.1.2
   H+ + 5-Methylthioadenosine + L-Homoserine → H2O + S-Adenosyl-L-methionine  (cytosol_0)
   Genes: unknown gene

187. Spermidine synthase
   Putrescine + S-Adenosyl-L-methionine → CO2 + Spermidine + 5-Methylthioadenosine  (cytosol_0)
   Genes: unknown gene

188. 1 4 dihydroxy 2 naphthoate octaprenyltransferase
   PPi + NADH + CO2 + H+ + 2dmmq7 → NAD + all-trans-Heptaprenyl diphosphate + 1-4-Dihydroxy-2-naphthoate  (cytosol_0)
   Genes: unknown gene

189. rxn12008, EC 2.5.1.-
   Isopentenyldiphosphate + all-trans-Heptaprenyl diphosphate → PPi + Farnesylfarnesylgeraniol + H+  (cytosol_0)
   Genes: unknown gene

190. precorrin-6Y C5,15-methyltransferase (decarboxylating), EC 2.1.1.132
   2 S-Adenosyl-homocysteine + CO2 + H+ + Cobalt-precorrin 8 → 2 S-Adenosyl-L-methionine + Cobalt-precorrin 6B  (cytosol_0)
   Genes: unknown gene

191. Cobalt precorrin 2 C20 methyltransferase, EC 2.1.1.151
   Cobalt-precorrin 3 + S-Adenosyl-homocysteine → Cobalt-precorrin 2 + S-Adenosyl-L-methionine + 2 H+  (cytosol_0)
   Genes: unknown gene

192. precorrin-5 C1-methyltransferase, EC 2.1.1.-
   H+ + Cobalt-precorrin 6 + Acetaldehyde + S-Adenosyl-homocysteine → H2O + Cobalt-precorrin 5 + S-Adenosyl-L-methionine  (cytosol_0)
   Genes: unknown gene

193. rxn12060
   2 S-Adenosyl-homocysteine + Theophylline + 2 H+ → XAN + 2 S-Adenosyl-L-methionine  (cytosol_0)
   Genes: unknown gene

194. CDP-diacylglycerol synthetase (n-C16:1), EC 2.7.7.41
   CTP + 1,2-dihexadec-9-enoyl-sn-glycerol 3-phosphate ⇌ PPi + H+ + CDP-1,2-dihexadec-9-enoylglycerol  (cytosol_0)
   Genes: fig|585502.3.peg.1278

195. Phosphatidylserine syntase (n-C16:1), EC 2.7.8.8
   L-Serine + CDP-1,2-dihexadec-9-enoylglycerol → CMP + 2 H+ + phosphatidylserine dihexadec-9-enoyl  (cytosol_0)
   Genes: fig|585502.3.peg.2

196. Phosphatidylserine decarboxylase (n-C16:1), EC 4.1.1.65
   2 H+ + phosphatidylserine dihexadec-9-enoyl ⇌ CO2 + phosphatidylethanolamine dihexadec-9enoyl  (cytosol_0)
   Genes: fig|585502.3.peg.3

197. anteisopentadecanoyl-phosphatidate cytidylyltransferase, EC 2.7.7.41
   CTP + 1,2-dianteisopentadecanoyl-sn-glycerol 3-phosphate ⇌ PPi + H+ + CDP-1,2-dianteisopentadecanoylglycerol  (cytosol_0)
   Genes: fig|585502.3.peg.1278

198. anteisopentadecanoyl-CDPdiacylglycerol-serine O-phosphatidyltransferase, EC 2.7.8.8
   L-Serine + CDP-1,2-dianteisopentadecanoylglycerol → CMP + 2 H+ + Dianteisopentadecanoylphosphatidylserine  (cytosol_0)
   Genes: fig|585502.3.peg.2

199. anteisopentadecanoyl-phosphatidylserine decarboxylase, EC 4.1.1.65
   2 H+ + Dianteisopentadecanoylphosphatidylserine ⇌ CO2 + Dianteisopentadecanoylphosphatidylethanolamine  (cytosol_0)
   Genes: fig|585502.3.peg.3

200. UDPglucosamine 4-epimerase, EC 5.1.3.16
   UDP-glucosamine ⇌ UDP-galactosamine  (cytosol_0)
   Genes: fig|585502.3.peg.799 or fig|585502.3.peg.1494

201. dTDP 4 oxo 2 6 dideoxy D glucose 5 epimerase, EC 5.1.3.-
   dTDP-4-oxo-2,6-dideoxy-alpha-D-glucose ⇌ dTDP-4-oxo-2,6-dideoxy-L-glucose  (cytosol_0)
   Genes: fig|585502.3.peg.1601

202. rxn04132
   H2O + 5-Hydroxyisourate → CO2 + H+ + (R)-Allantoin  (cytosol_0)
   Genes: unknown gene

203. ATP:protein-L-histidine N(pi)-phosphotransferase, EC 2.7.13.1
   ATP + Protein histidine ⇌ ADP + H+ + Protein N-pros-phosphohistidine  (cytosol_0)
   Genes: fig|585502.3.peg.2219

204. FACOAL140(ISO), EC 6.2.1.3
   ATP + CoA + fa1 → PPi + AMP + fa1coa  (cytosol_0)
   Genes: fig|585502.3.peg.2204 or fig|585502.3.peg.142

205. Glycyrrhizinate glucuronosylhydrolase, EC 3.2.1.128
   H2O + Glycyrrhizin ⇌ Enoxolone + 1,2-beta-D-Glucuronosyl-D-glucuronate  (cytosol_0)
   Genes: fig|585502.3.peg.1527

206. CDP-diacylglycerol synthetase (n-C18:1), EC 2.7.7.41
   CTP + 1,2-dioctadec-11-enoyl-sn-glycerol 3-phosphate ⇌ PPi + H+ + CDP-1,2-dioctadec-11-enoylglycerol  (cytosol_0)
   Genes: fig|585502.3.peg.1278

207. Phosphatidylserine syntase (n-C18:1), EC 2.7.8.8
   L-Serine + CDP-1,2-dioctadec-11-enoylglycerol → CMP + 2 H+ + phosphatidylserine dioctadec-11-enoyl  (cytosol_0)
   Genes: fig|585502.3.peg.2

208. Phosphatidylserine decarboxylase (n-C18:1), EC 4.1.1.65
   2 H+ + phosphatidylserine dioctadec-11-enoyl ⇌ CO2 + phosphatidylethanolamine dioctadec-11-enoyl  (cytosol_0)
   Genes: fig|585502.3.peg.3

209. CDP-diacylglycerol synthetase (n-C16:0), EC 2.7.7.41
   CTP + 1,2-dihexadecanoyl-sn-glycerol 3-phosphate ⇌ PPi + H+ + CDP-1,2-dihexadecanoylglycerol  (cytosol_0)
   Genes: fig|585502.3.peg.1278

210. Phosphatidylserine syntase (n-C16:0), EC 2.7.8.8
   L-Serine + CDP-1,2-dihexadecanoylglycerol → CMP + 2 H+ + phosphatidylserine dihexadecanoyl  (cytosol_0)
   Genes: fig|585502.3.peg.2

211. Phosphatidylserine decarboxylase (n-C16:0), EC 4.1.1.65
   2 H+ + phosphatidylserine dihexadecanoyl ⇌ CO2 + phosphatidylethanolamine dihexadecanoyl  (cytosol_0)
   Genes: fig|585502.3.peg.3

212. 4-methyl-trans-pent-2-enoyl-ACP:NAD+ oxidoreductase (A-specific), EC 1.3.1.0
   NADH + H+ + 4-methyl-trans-pent-2-enoyl-ACP → NAD + 4-methyl-pentanoyl-ACP  (cytosol_0)
   Genes: fig|585502.3.peg.1774

213. 12-methyl-trans-tridec-2-enoyl-ACP:NAD+ oxidoreductase (A-specific), EC 1.3.1.0
   NADH + H+ + 12-methyl-trans-tridec-2-enoyl-ACP → NAD + 12-methyl-tridecanoyl-ACP  (cytosol_0)
   Genes: fig|585502.3.peg.1774

214. [Protein]-L-serine epimerase, EC 5.1.1.16
   Protein serine ⇌ [Protein]-D-serine  (cytosol_0)
   Genes: fig|585502.3.peg.2043

215. FACOAL170(ISO), EC 6.2.1.3
   ATP + CoA + fa11 → PPi + AMP + fa11coa  (cytosol_0)
   Genes: fig|585502.3.peg.2204 or fig|585502.3.peg.142

216. cyclic 2,3-diphosphoglycerate synthase, EC 4.6.1.-
   ATP + DPG ⇌ ADP + Phosphate + H+ + cDPG  (cytosol_0)
   Genes: fig|585502.3.peg.1783

217. S-Methyl-3-phospho-1-thio-D-glycerate phosphohydrolase, EC 3.1.3.14
   H2O + S-Methyl-3-phospho-1-thio-D-glycerate ⇌ Phosphate + H+ + S-Methyl-1-thio-D-glycerate  (cytosol_0)
   Genes: fig|585502.3.peg.1613

218. Lysolecithin 2,3-acylmutase, EC 5.4.1.1
   3-Lysolecithin ⇌ 2-Lysolecithin  (cytosol_0)
   Genes: fig|585502.3.peg.2360

219. FACOAL150(ISO), EC 6.2.1.3
   ATP + CoA + fa3 → PPi + AMP + fa3coa  (cytosol_0)
   Genes: fig|585502.3.peg.2204 or fig|585502.3.peg.142

220. isopentadecanoyl-phosphatidate cytidylyltransferase, EC 2.7.7.41
   CTP + 1,2-diisopentadecanoyl-sn-glycerol 3-phosphate ⇌ PPi + H+ + CDP-1,2-diisopentadecanoylglycerol  (cytosol_0)
   Genes: fig|585502.3.peg.1278

221. isopentadecanoyl-CDPdiacylglycerol-serine O-phosphatidyltransferase, EC 2.7.8.8
   L-Serine + CDP-1,2-diisopentadecanoylglycerol → CMP + 2 H+ + Diisopentadecanoylphosphatidylserine  (cytosol_0)
   Genes: fig|585502.3.peg.2

222. isopentadecanoyl-phosphatidylserine decarboxylase, EC 4.1.1.65
   2 H+ + Diisopentadecanoylphosphatidylserine ⇌ CO2 + Diisopentadecanoylphosphatidylethanolamine  (cytosol_0)
   Genes: fig|585502.3.peg.3

223. rxn07056, EC 3.5.1.1, 3.5.1.12, 3.5.1.19
   H2O + Amide ⇌ NH3 + Carboxylic acid  (cytosol_0)
   Genes: fig|585502.3.peg.1028

224. Dihydrolipoamide:NAD+ oxidoreductase, EC 1.8.1.4
   NAD + Dihydrolipoamide ⇌ NADH + H+ + Lipoamide  (cytosol_0)
   Genes: fig|585502.3.peg.695

225. UDPgalactose D galactosyl 1 4 beta D glucosyl R beta 1 3 galactosyltransferase, EC 2.4.1.179
   UDP-galactose + D-Galactosyl-1,4-beta-D-glucosyl-R ⇌ UDP + D-Galactosyl-1,3-beta-D-galactosyl-1,4-beta-D-glucosyl-R  (cytosol_0)
   Genes: fig|585502.3.peg.1293 or fig|585502.3.peg.1600

226. 8-methyl-trans-non-2-enoyl-ACP:NAD+ oxidoreductase (A-specific), EC 1.3.1.0
   NADH + H+ + 8-methyl-trans-non-2-enoyl-ACP → NAD + 8-methyl-nonanoyl-ACP  (cytosol_0)
   Genes: fig|585502.3.peg.1774

227. 1 4 alpha glucan branching enzyme
   Phosphate + Glycogen ⇌ Glucose-1-phosphate + glycogen(n-1)  (cytosol_0)
   Genes: fig|585502.3.peg.2410

228. adenylate kinase (Inorganic triphosphate)
   AMP + Triphosphate ⇌ ADP + PPi  (cytosol_0)
   Genes: fig|585502.3.peg.1125

229. rxn04133
   H2O + 5-Hydroxyisourate → CO2 + H+ + Allantoin  (cytosol_0)
   Genes: unknown gene

230. Acetamide amidohydrolase, EC 3.5.1.4
   H2O + Acetamide → NH3 + Acetate  (cytosol_0)
   Genes: fig|585502.3.peg.1548

231. hydrogen peroxide reductase (thioredoxin), EC 1.11.1.-
   H2O2 + trdrd → 2 H2O + trdox  (cytosol_0)
   Genes: fig|585502.3.peg.1213 or fig|585502.3.peg.6

232. protein dithiol NADP plus oxidoreductase, EC 1.8.1.8
   NADP + Protein dithiol ⇌ NADPH + H+ + Protein disulfide  (cytosol_0)
   Genes: fig|585502.3.peg.1720

233. Cystathionine L-homocysteine-lyase (deaminating), EC 4.4.1.8
   H2O + Cystathionine → NH3 + Pyruvate + Homocysteine  (cytosol_0)
   Genes: fig|585502.3.peg.1247

234. trans-Octodec-2-enoyl-ACP:NAD+ oxidoreductase (A-specific), EC 1.3.1.0
   NADH + H+ + trans-Octodec-2-enoyl-ACP → NAD + Octodecanoyl-ACP  (cytosol_0)
   Genes: fig|585502.3.peg.1774

235. FADH2 NAD plus oxidoreductase, EC 1.5.1.37
   NADH + FAD + 2 H+ ⇌ NAD + FADH2  (cytosol_0)
   Genes: fig|585502.3.peg.358

236. CDP-diacylglycerol synthetase (n-C14:0), EC 2.7.7.41
   CTP + 1,2-ditetradecanoyl-sn-glycerol 3-phosphate ⇌ PPi + H+ + CDP-1,2-ditetradecanoylglycerol  (cytosol_0)
   Genes: fig|585502.3.peg.1278

237. Phosphatidylserine syntase (n-C14:0), EC 2.7.8.8
   L-Serine + CDP-1,2-ditetradecanoylglycerol → CMP + 2 H+ + phosphatidylserine ditetradecanoyl  (cytosol_0)
   Genes: fig|585502.3.peg.2

238. Phosphatidylserine decarboxylase (n-C14:0), EC 4.1.1.65
   2 H+ + phosphatidylserine ditetradecanoyl ⇌ CO2 + phosphatidylethanolamine ditetradecanoyl  (cytosol_0)
   Genes: fig|585502.3.peg.3

239. S-Alkyl-L-cysteine S-oxide alkyl-sulfenate-lyase, EC 4.4.1.4
   S-Alkyl-L-cysteine S-oxide ⇌ Dehydroalanine + Alkyl sulfenate  (cytosol_0)
   Genes: fig|585502.3.peg.1247

240. fatty-acid--CoA ligase (octadecenoate)
   ATP + CoA + octadecenoate ⇌ PPi + AMP + Octadecenoyl-CoA  (cytosol_0)
   Genes: fig|585502.3.peg.2204 or fig|585502.3.peg.142

241. stearoyl-CoA desaturase (n-C18:0CoA -> n-C18:1CoA)
   Octadecenoyl-CoA + 2 H2O + NADP → strcoa + 2 H+ + NADPH + O2  (cytosol_0)
   Genes: unknown gene

242. 2 dehydropantoate formaldehyde lyase 3 methyl 2 oxobutanoate forming, EC 2.1.2.11, 4.1.2.12
   2-Dehydropantoate ⇌ Formaldehyde + 3-Methyl-2-oxobutanoate  (cytosol_0)
   Genes: fig|585502.3.peg.1120 or fig|585502.3.peg.71

243. formaldehyde:NAD+ oxidoreductase (mycothiol-formylating), EC 1.2.1.-, 1.2.1.66
   NAD + Formaldehyde + Mycothiol ⇌ NADH + H+ + S-Formylmycothiol  (cytosol_0)
   Genes: fig|585502.3.peg.824

244. 4-(phosphonooxy)threonine:NAD oxidoreductase, EC 1.1.1.262
   NAD + 4-(Phosphonooxy)-threonine ⇌ NADH + CO2 + 3-Amino-2-oxopropyl phosphate  (cytosol_0)
   Genes: fig|585502.3.peg.1553

245. phospho-L-threonine phosphatase (periplasmic)
   L-Threonine phosphate + H2O → Phosphate + L-Threonine  (cytosol_0)
   Genes: unknown gene

246. cob(II)yrinic acid a,c-diamide reductase
   H+ + 2 Cob(I)yrinate diamide + NAD → 2 Cob(II)yrinate diamide + NADH  (cytosol_0)
   Genes: unknown gene

247. Lysophospholipase L2 (2-acylglycerophosphotidate, n-C18:0), EC 3.1.1.5
   Glycerol-3-phosphate + 2 H+ + ocdca → H2O + 2-octadecanoyl-sn-glycerol 3-phosphate  (cytosol_0)
   Genes: unknown gene

248. Phospholipase A1 (phosphatidate, n-C18:0) (periplasm), EC 3.1.1.32
   2-octadecanoyl-sn-glycerol 3-phosphate + ocdca + H+ → H2O + 1,2-dioctadecanoyl-sn-glycerol 3-phosphate  (cytosol_0)
   Genes: unknown gene

249. CDP-diacylglycerol synthetase (n-C18:0), EC 2.7.7.41
   CTP + 1,2-dioctadecanoyl-sn-glycerol 3-phosphate ⇌ PPi + H+ + CDP-1,2-dioctadecanoylglycerol  (cytosol_0)
   Genes: fig|585502.3.peg.1278

250. Phosphatidylserine syntase (n-C18:0), EC 2.7.8.8
   L-Serine + CDP-1,2-dioctadecanoylglycerol → CMP + 2 H+ + phosphatidylserine dioctadecanoyl  (cytosol_0)
   Genes: fig|585502.3.peg.2

251. Phosphatidylserine decarboxylase (n-C18:0), EC 4.1.1.65
   2 H+ + phosphatidylserine dioctadecanoyl ⇌ CO2 + phosphatidylethanolamine dioctadecanoyl  (cytosol_0)
   Genes: fig|585502.3.peg.3

252. 2-octaprenyl-6-methoxyphenol hydroxylase
   2-Octaprenyl-6-methoxyphenol + O2 → H2O + 2-Octaprenyl-6-methoxy-1,4-benzoquinone  (cytosol_0)
   Genes: unknown gene

253. 2C methyl D erythritol 2 4 cyclodiphosphate dehydratase
   NADH + H+ + 2-C-methyl-D-erythritol2-4-cyclodiphosphate → 1-Hydroxy-2-methyl-2-butenyl 4-diphosphate + NAD + H2O  (cytosol_0)
   Genes: unknown gene

254. Adenosine 3 5 bisphosphate 3 phosphohydrolase, EC 3.1.3.7
   H2O + Adenosine 3-5-bisphosphate → AMP + Phosphate  (cytosol_0)
   Genes: unknown gene

255. 2-octaprenylphenol hydroxylase
   O2 + 2 2-Octaprenylphenol → 2 2-Octaprenyl-6-hydroxyphenol  (cytosol_0)
   Genes: unknown gene

256. LPS heptose kinase I (LPS core synthesis)
   ATP + heptosyl-heptosyl-kdo2-lipidA → 4 H+ + phospho-heptosyl-heptosyl-kdo2-lipidA + ADP  (cytosol_0)
   Genes: unknown gene

257. heptosyltransferase III (LPS core synthesis)
   ADP-L-glycero-D-manno-heptose + phospho-heptosyl-heptosyl-kdo2-lipidA → ADP + heptosyl-phospho-heptosyl-heptosyl-kdo2-lipidA  (cytosol_0)
   Genes: unknown gene

258. LPS heptose kinase II (LPS core synthesis)
   heptosyl-phospho-heptosyl-heptosyl-kdo2-lipidA + ATP → ADP + phospho-heptosyl-phospho-heptosyl-heptosyl-kdo2-lipidA + H+  (cytosol_0)
   Genes: unknown gene

259. 3-deoxy-D-manno-octulosonic acid transferase III (LPS core biosynthesis)
   phospho-heptosyl-phospho-heptosyl-heptosyl-kdo2-lipidA + CMP-KDO → H+ + CMP + kdo-phospho-heptosyl-phospho-heptosyl-heptosyl-kdo2-lipidA  (cytosol_0)
   Genes: unknown gene

260. rhamnosyltransferase I (LPS core biosynthesis)
   4 H+ + dTDP-rhamnose + kdo-phospho-heptosyl-phospho-heptosyl-heptosyl-kdo2-lipidA → dTDP + inner core oligosaccharide lipid A  (cytosol_0)
   Genes: unknown gene

261. glucosyltransferase I (LPS core synthesis)
   inner core oligosaccharide lipid A + UDP-glucose → glucosyl-inner core oligosaccharide lipid A + 4 H+ + UDP  (cytosol_0)
   Genes: unknown gene

262. galactosyltransferase I (LPS core synthesis)
   UDP-glucose + glucosyl-inner core oligosaccharide lipid A → UDP + galactosyl-glucosyl-inner core oligosaccharide lipid A  (cytosol_0)
   Genes: unknown gene

263. glucosyltransferase II (LPS core synthesis)
   UDP-glucose + galactosyl-glucosyl-inner core oligosaccharide lipid A → glucosyl-galactosyl-glucosyl-inner core oligosaccharide lipid A + UDP  (cytosol_0)
   Genes: unknown gene

264. glucosyltransferase III (LPS core synthesis)
   glucosyl-galactosyl-glucosyl-inner core oligosaccharide lipid A + UDP-glucose → UDP + glucosyl-glucosyl-galactosyl-glucosyl-inner core oligosaccharide lipid A  (cytosol_0)
   Genes: unknown gene

265. heptosyltransferase IV (LPS core synthesis)
   glucosyl-glucosyl-galactosyl-glucosyl-inner core oligosaccharide lipid A + ADP-L-glycero-D-manno-heptose → ADP + core oligosaccharide lipid A  (cytosol_0)
   Genes: unknown gene

266. Hydrogen sulfide oxidation
   H+ + Sulfate → 2 O2 + H2S  (cytosol_0)
   Genes: unknown gene

267. trans-hexaprenyltranstransferase, EC 2.5.1.-, 2.5.1.30
   all-trans-Hexaprenyl diphosphate + Isopentenyldiphosphate → H+ + PPi + all-trans-Heptaprenyl diphosphate  (cytosol_0)
   Genes: unknown gene

268. thiamin diphosphatase, extracellular
   2 Phosphate + 2 H+ + Thiamin → 2 H2O + TPP  (cytosol_0)
   Genes: unknown gene

269. fatty acid synthase (n-C18:1)
   CO2 + 3 H2O + octadecenoate + CoA + 3 NADP → 4 H+ + O2 + Malonyl-CoA + Palmitate + 3 NADPH  (cytosol_0)
   Genes: unknown gene

270. b ketoacyl synthetase palmitate n C16 0
   14 NADP + 7 CO2 + 8 CoA + 6 H2O + Palmitate → 20 H+ + 7 Malonyl-CoA + 14 NADPH + Acetyl-CoA  (cytosol_0)
   Genes: unknown gene

271. Acetyl-CoA:maltose O-acetyltransferase, EC 2.3.1.79
   Acetyl-CoA + Maltose → CoA + Acetyl-maltose  (cytosol_0)
   Genes: fig|585502.3.peg.2086

272. Fatty acid oxidation (double bond on odd num. carbon), peroxisomal
   9 H+ + 7 H2O2 + 9 Acetyl-CoA + 8 NADH → 8 H2O + 8 CoA + Octadecenoyl-CoA + 7 O2 + 8 NAD  (cytosol_0)
   Genes: unknown gene

273. Fatty acid oxidation (n-C16:1)
   8 Acetyl-CoA + 7 NADH + 6 FADH2 + PPi + 2 H+ + AMP → hexadecenoate + 6 FAD + 7 NAD + ATP + 7 H2O + 8 CoA  (cytosol_0)
   Genes: unknown gene

274. fatty-acid--CoA ligase (hexadecenoate), peroxisomal
   ATP + CoA + hexadecenoate → PPi + AMP + Hexadecenoyl-CoA  (cytosol_0)
   Genes: fig|585502.3.peg.2204 or fig|585502.3.peg.142

275. fatty acid synthase (n-C16:1)
   3 NADP + hexadecenoate + 3 H2O + CO2 + CoA → Myristic acid + 3 NADPH + Malonyl-CoA + O2 + 4 H+  (cytosol_0)
   Genes: unknown gene